Pyruvate metabolism in an organism or community that the file does not name
Subsystem of L_acidophilus_La_14 (BioSystemsUM/lab_models), a genome-scale metabolic model of an organism or community that the file does not name. It holds 6 reactions and 8 genes.
The model file names no subsystems; reactions are grouped by the subsystem or pathway that their identifiers have in BiGG, VMH, KEGG or MetaCyc, so a group may be only a fragment of its pathway.

reaction | equation | compartment | EC | gene rule | PMID
ACKr: Acetate kinase | Acetate + ATP <-> Acetyl phosphate + ADP | cytoplasm | 2.7.2.1, 2.7.2.15 | LA14_1864 or LA14_0763 or LA14_0491 | -
PTAr: Phosphotransacetylase | Acetyl-CoA + Phosphate <-> Acetyl phosphate + CoA | cytoplasm | 2.3.1.8 | LA14_0732 | -
LDH_D: D-lactate dehydrogenase | H+ + NADH + Pyruvate <-> D-Lactate + NAD+ | cytoplasm | 1.1.1.28 | LA14_0055 | -
ALCD2x: Alcohol dehydrogenase (ethanol) | Ethanol + NAD+ <-> Acetaldehyde + H+ + NADH | cytoplasm | 1.1.1.1, 1.1.1.71 | LA14_1126 or LA14_0489 | -
ACALD: Acetaldehyde dehydrogenase (acetylating) | Acetaldehyde + CoA + NAD+ <-> Acetyl-CoA + H+ + NADH | cytoplasm | 1.2.1.10 | LA14_0489 | -
PYROX_1: Pyruvate oxidase | H+ + O2 + Phosphate + Pyruvate -> Acetyl phosphate + CO2 + Hydrogen peroxide | cytoplasm | - | LA14_1962 | -

Genes: LA14_1864, LA14_0763, LA14_0491, LA14_0489, LA14_0055, LA14_0732, LA14_1126, LA14_1962